One subsystem of lane121s003951_bin.1.p (franciscozorrilla/soil_auxo), a genome-scale metabolic model of an organism or community that the file does not name: 7 reactions and 6 genes.
The model file names no subsystems; reactions are grouped by the subsystem or pathway that their identifiers have in BiGG, VMH, KEGG or MetaCyc, so a group may be only a fragment of its pathway.

reaction | equation | compartment | EC | gene rule | PMID
Benzoate 1,2-dioxygenase | Benzoate + H+ + NADH + O2 → Cis-1,2-Dihydroxycyclohexa-3,5-diene-1-carboxylate + NAD+ | cytosol | 1.14.12.10 | NODE_6_length_196624_cov_139_665368_63 | -
1,2-dihydrodihydroxybenzoate dehydrogenase | Cis-1,2-Dihydroxycyclohexa-3,5-diene-1-carboxylate + NAD+ → Catechol + CO2 + NADH | cytosol | 1.3.1.25 | NODE_13_length_136852_cov_169_661598_94 | -
Catechol 1,2-dioxygenase; | Catechol + O2 → Cis,cis-Muconate + 2 H+ | cytosol | 1.13.11.1 | - | -
Muconate cycloisomerase | Cis,cis-Muconate + H+ ⇌ Mucolactone | cytosol | 5.5.1.1 | NODE_10_length_153791_cov_173_880772_30 | -
Mucolactone isomerase | Mucolactone ⇌ 5-Oxo-4,5-dihydrofuran-2-acetate | cytosol | 5.3.3.4 | - | -
3-oxoadipate enol-lactone hydrolase | 5-Oxo-4,5-dihydrofuran-2-acetate + H2O → 3-Oxoadipate + H+ | cytosol | 3.1.1.24 | NODE_11_length_145342_cov_197_388999_41 | -
3-oxoadipate CoA-transferase | 3-Oxoadipate + Succinyl-CoA → 3-Oxoadipyl-CoA + Succinate | cytosol | 2.8.3.6 | NODE_11_length_145342_cov_197_388999_36 and NODE_11_length_145342_cov_197_388999_37 | -

Subsystem: Aromatic Compounds Degradation, B Ketoadipate pathway